starch synthesis in an organism or community that the file does not name
Subsystem of Model Exported from COBRA Toolbox (emilpaulitz/PCM), a genome-scale metabolic model of an organism or community that the file does not name. It holds 5 reactions and 9 genes.

1. Phosphoglucomutase (PGM_h), EC 5.4.2.2
   beta-D-glucose 6-phosphate ⇌ Glucose 1-phosphate  (chloroplast)
   Genes: ATTsu_0_5G50800

2. G1P adenylyltransferase (AGPase_h), EC 2.7.7.27
   Adenosine 5-triphosphate + H+, proton + Glucose 1-phosphate → Diphosphate, Pyrophosphate + ADP-Glucose  (chloroplast)
   Genes: (ATTsu_0_1G14480 and ATTsu_0_2G21470) or (ATTsu_0_1G14480 and ATTsu_0_5G26920) or (ATTsu_0_2G21470 and ATTsu_0_5G47500) or (ATTsu_0_5G26920 and ATTsu_0_5G47500) or (ATTsu_0_1G14480 and At1g27680) or (ATTsu_0_5G47500 and At1g27680)

3. starch synthase (StS_h1), EC 2.4.1.21
   H2O, water + ADP-Glucose → Adenosine 5-diphosphate + H+, proton + Starch, X+1 glucose units  (chloroplast)
   Genes: ATTsu_0_3G10200 or ATTsu_0_4G25780 or ATTsu_0_5G31140

4. starch synthase (StS_h2), EC 2.4.1.21
   ADP-Glucose + Starch, X+1 glucose units → Adenosine 5-diphosphate + H+, proton + Starch, X+2 glucose units  (chloroplast)
   Genes: ATTsu_0_3G10200 or ATTsu_0_4G25780 or ATTsu_0_5G31140

5. starch synthase (StS_h3), EC 2.4.1.21
   ADP-Glucose + Starch, X+2 glucose units → Adenosine 5-diphosphate + H+, proton + Starch, X+3 glucose units  (chloroplast)
   Genes: ATTsu_0_3G10200 or ATTsu_0_4G25780 or ATTsu_0_5G31140